Lactobacillus casei LOCK919 (Tjmoutinho/Lactobacillus): Peptidoglycan biosynthesis
Organism: Lacticaseibacillus casei LOCK919
7 reactions and 5 genes.
The model file names no subsystems; reactions are grouped by the subsystem or pathway that their identifiers have in BiGG, VMH, KEGG or MetaCyc, so a group may be only a fragment of its pathway.

1. UDP-N-acetylmuramoyl-L-alanyl-D-glutamate:L-lysine gamma-ligase (ADP-forming) (rxn02009_c), EC 6.3.2.7
   ATP + L-Lysine + UDP-N-acetylmuramoyl-L-alanyl-D-glutamate <=> ADP + Phosphate + H+ + UDP-N-acetylmuramoyl-L-alanyl-D-glutamyl-L-lysine  (cytosol)
   Genes: 1318635_._3_._peg_._834

2. Undecaprenyl-diphosphate phosphohydrolase (rxn03901_c), EC 3.6.1.27
   H2O + Bactoprenyl diphosphate => Phosphate + 2 H+ + Undecaprenylphosphate  (cytosol)
   Genes: 1318635_._3_._peg_._1014

3. UDPMurAc(oyl-L-Ala-D-gamma-Glu-L-Lys-D-Ala-D-Ala):undecaprenyl-phosphate phospho-N-acetylmuramoyl-pentapeptide-transferase (rxn03903_c), EC 2.7.8.13
   Undecaprenylphosphate + UDPMurAc(oyl-L-Ala-D-gamma-Glu-L-Lys-D-Ala-D-Ala) <=> UMP + MurAc(oyl-L-Ala-D-gamma-Glu-L-Lys-D-Ala-D-Ala)-diphospho- undecaprenol  (cytosol)
   Genes: 1318635_._3_._peg_._1406

4. UDP-N-acetylmuramoyl-L-alanyl-gamma-D-glutamyl-meso-2,6-diaminopimeloyl-D-alanyl-D-alanine:undecaprenyl-phosphate phospho-N-acetylmuramoyl-pentapeptide-transferase (rxn03904_c), EC 2.7.8.13
   Undecaprenylphosphate + UDP-N-acetylmuramoyl-L-alanyl-D-glutamyl-6-carboxy-L-lysyl-D-alanyl- D-alanine <=> UMP + Undecaprenyl-diphospho-N-acetylmuramoyl-L-alanyl-D-glutamyl-meso-2-6-diaminopimeloyl-D-alanyl-D-alanine  (cytosol)
   Genes: 1318635_._3_._peg_._1406

5. UDP-N-acetyl-D-glucosamine:undecaprenyl-diphospho-N-acetylmuramoyl-L-alanyl-gamma-D-glutamyl-meso-2,6-diaminopimeloyl-D-alanyl-D-alanine 4-beta-N-acetylglucosaminlytransferase (rxn03408_c), EC 2.4.1.227
   UDP-N-acetylglucosamine + Undecaprenyl-diphospho-N-acetylmuramoyl-L-alanyl-D-glutamyl-meso-2-6-diaminopimeloyl-D-alanyl-D-alanine <=> UDP + Undecaprenyl-diphospho-N-acetylmuramoyl--N-acetylglucosamine-L-ala-D-glu-meso-2-6-diaminopimeloyl-D-ala-D-ala  (cytosol)
   Genes: 1318635_._3_._peg_._1408

6. UDP-N-acetyl-D-glucosamine:N-acetyl-alpha-D-muramyl(oyl-L-Ala-gamma-D-Glu-L-Lys-D-Ala-D-Ala)-diphosphoundecaprenol 4-beta-N-acetylglucosaminlytransferase (rxn03933_c), EC 2.4.1.227
   UDP-N-acetylglucosamine + MurAc(oyl-L-Ala-D-gamma-Glu-L-Lys-D-Ala-D-Ala)-diphospho- undecaprenol <=> UDP + Undecaprenyl-diphospho-N-acetylmuramoyl-(N-acetylglucosamine)-L-alanyl-gamma-D-glutamyl-L-lysyl-D-alanyl-D-alanine  (cytosol)
   Genes: 1318635_._3_._peg_._1408

7. Undecaprenyl-diphospho-N-acetylmuramoyl-(N-acetylglucosamine)-L-alanyl-gamma-D-glutamyl-L-lysyl-D-alanyl-D-alanine:ammonia ligase (ADP-forming) (rxn03407_c), EC 6.3.5.-
   ATP + NH3 + Undecaprenyl-diphospho-N-acetylmuramoyl-(N-acetylglucosamine)-L-alanyl-gamma-D-glutamyl-L-lysyl-D-alanyl-D-alanine => ADP + Phosphate + H+ + Undecaprenyl-diphospho-N-acetylmuramoyl-(N-acetylglucosamine)-L-alanyl-D-isoglutaminyl-L-lysyl-D-alanyl-D-alanine  (cytosol)
   Genes: 1318635_._3_._peg_._1776